Aromatic Compound degradation in an organism or community that the file does not name
Subsystem of 997 (emmaatlls/git_repository_emma), a genome-scale metabolic model of an organism or community that the file does not name. It holds 9 reactions and 4 genes.
The model file names no subsystems; reactions are grouped by the subsystem or pathway that their identifiers have in BiGG, VMH, KEGG or MetaCyc, so a group may be only a fragment of its pathway.

1. Benzaldehyde dehydrogenase (BZDH), EC 1.2.1.28, 1.2.1.29
   Benzaldehyde + H2O + NAD+ <=> Benzoate + 2 H+ + NADH  (cytosol)
   Genes: HOBPFJ_00196

2. Succinyl:benzoate CoA transferase (SUCBZT1)
   Benzoate + 4 H+ + Succinyl-CoA <=> Benzoyl-CoA + Succinate  (cytosol)
   Genes: HOBPFJ_03634

3. Benzoylsuccinyl-CoA thiolase (BSCT)
   CoA + 4 H+ + O-Succinylbenzoyl-CoA <=> Benzoyl-CoA + Succinyl-CoA  (cytosol)

4. Benzylsuccinate CoA-transferase (BZSCT), EC 2.8.3.15
   Benzylsuccinate + Succinyl-CoA <=> Benzylsuccinyl-CoA + Succinate  (cytosol)

5. Benzylsuccinyl-CoA dehydrogenase (BZSCD)
   Benzylsuccinyl-CoA + FAD <=> FADH2 + E-Phenylitaconyl-CoA  (cytosol)

6. Phenylitaconyl-CoA hydratase (PICH), EC 4.2.1.-
   H2O + E-Phenylitaconyl-CoA <=> (Hydroxymethylphenyl)succinyl-CoA  (cytosol)

7. 2-[hydroxy(phenyl)methyl]-succinyl-CoA dehydrogenase (HMPSCD)
   (Hydroxymethylphenyl)succinyl-CoA + NAD+ <=> H+ + NADH + O-Succinylbenzoyl-CoA  (cytosol)
   Genes: HOBPFJ_02350

8. Benzylsuccinate synthase (BZSS), EC 4.1.99.11
   Fumarate + Toluene <=> Benzylsuccinate  (cytosol)

9. 4-hydroxybenzaldehyde dehydrogenase (VNDH_2), EC 1.2.1.28, 1.2.1.64
   4-Hydroxybenzaldehyde + H2O + NAD+ <=> 4-Hydroxybenzoate + 2 H+ + NADH  (cytosol)
   Genes: HOBPFJ_00196 or HOBPFJ_00203

Genes: HOBPFJ_00196, HOBPFJ_02350, HOBPFJ_03634, HOBPFJ_00203